O-glycan degradation in Streptococcus agalactiae LMG 15094
Subsystem of AGORA2 Streptococcus agalactiae LMG 15094, a genome-scale metabolic model of Streptococcus agalactiae LMG 15094, version 2.01. It holds 4 reactions and 1 gene.

1. GD1b synthase (GD1BS)
   CMP-N-acetyl-beta-neuraminate(2-) + ganglioside GM1 <-> CMP + GD1b + proton  (cytosol)
   Genes: SAG0090_RS112900

2. GD2 synthase (GD2S)
   N-Acetyl-D-galactosaminyl-1,4-beta-N-acetylneuraminyl-2,3-alpha-D- galactosyl-1,4-beta-D-glucosylceramide + CMP-N-acetyl-beta-neuraminate(2-) <-> CMP + GD2 + proton  (cytosol)
   Genes: SAG0090_RS112900

3. GQ1 synthase (GQ1S)
   CMP-N-acetyl-beta-neuraminate(2-) + GT1a <-> CMP + GQ1 + proton  (cytosol)
   Genes: SAG0090_RS112900

4. GT1b synthase (GT1BS)
   CMP-N-acetyl-beta-neuraminate(2-) + N-acetylneuraminosyl-D-galactosyl-N-acetyl-D-galactosaminyl-(N-acetylneuraminosyl)-D-galactosyl-D-glucosylceramide dianion <-> CMP + GT1b + proton  (cytosol)
   Genes: SAG0090_RS112900